Glutathione metabolism in an organism or community that the file does not name
Subsystem of MegaModel for ASV00410;seqs=51580;samples=142 from 2 members (ModelSEED/MicrobiomeNotebooks), a genome-scale metabolic model of an organism or community that the file does not name. It holds 3 reactions and 2 genes.
The model file names no subsystems; reactions are grouped by the subsystem or pathway that their identifiers have in BiGG, VMH, KEGG or MetaCyc, so a group may be only a fragment of its pathway.

1. Gamma-glutamyltransferase, EC 2.3.2.2
   L-cysteinylglycine + L-glutamate -> Reduced glutathione + H2O  (cytosol)

2. glutathione disulfide reductase, EC 1.8.1.7
   2 Reduced glutathione + NADP+ <-> Oxidized glutathione + H+ + NADPH  (cytosol)
   Genes: g.24438.CDS.42

3. Glutathione Peroxidase, EC 1.11.1.9
   2 Reduced glutathione + Hydrogen peroxide -> Oxidized glutathione + 2 H2O  (cytosol)
   Genes: g.28337.CDS.838 or g.28337.CDS.838

Genes: g.24438.CDS.42, g.28337.CDS.838